JX_bin_19_pep (JianfengLiu1/Biohydrogen_GEMs_iMeta): Cysteine Metabolism
Organism: an organism or community that the file does not name
7 reactions and 5 genes.
The model file names no subsystems; reactions are grouped by the subsystem or pathway that their identifiers have in BiGG, VMH, KEGG or MetaCyc, so a group may be only a fragment of its pathway.

reaction | equation | compartment | EC | gene rule | PMID
Alanyl aminopeptidase (cys-gly) | Cys Gly + H2O => L-Cysteine + Glycine | cytosol | 3.4.11.1, 3.4.11.2, 3.4.11.23, 3.4.13.-, 3.4.13.18 | JX_bin_19_GM000440 or JX_bin_19_GM001073 | -
Serine O-acetyltransferase | Acetyl-CoA + L-Serine <=> O-Acetyl-L-serine + Coenzyme A | cytosol | 2.3.1.30 | JX_bin_19_GM000278 | -
Cysteine synthase  Thiosulfate | O-Acetyl-L-serine + Reduced thioredoxin + Thiosulfate => Acetate + L-Cysteine + H+ + Sulfite + Oxidized thioredoxin | cytosol | 2.5.1.47, 2.5.1.49, 4.2.99.8 | JX_bin_19_GM000644 | -
Cysteine synthase | O-Acetyl-L-serine + Hydrogen sulfide => Acetate + L-Cysteine + H+ | cytosol | 2.5.1.47, 2.5.1.65 | JX_bin_19_GM000545 or JX_bin_19_GM000644 | -
Cysteine synthase | O-Acetyl-L-serine + Hydrogen sulfide => Acetate + L-Cysteine + H+ | cytosol | 2.5.1.47, 2.5.1.65 | JX_bin_19_GM000644 | -
O-acetyl-L-serine sulfhydrylase | O-Acetyl-L-serine + Thiosulfate => Acetate + S-Sulfo-L-cysteine | cytosol | 2.5.1.47 | JX_bin_19_GM000644 | -
S-sulfo-L-cysteine sulfite lyase | 2 Reduced glutathione + S-Sulfo-L-cysteine => L-Cysteine + Oxidized glutathione + H+ + Sulfite | cytosol | - | - | -